Nucleotide Salvage Pathway in Lactiplantibacillus plantarum WCFS1
Subsystem of (lab-lplawcfs1)-(Lactobacillus_plantarum_WCFS1).seqplus (SystemsBioinformatics/metadraft), a genome-scale metabolic model of Lactiplantibacillus plantarum WCFS1. It holds 48 reactions and 75 genes.
The model file names no subsystems; reactions are grouped by the subsystem or pathway that their identifiers have in BiGG, VMH, KEGG or MetaCyc, so a group may be only a fragment of its pathway.

1. 3 5 cyclic nucleotide phosphodiesterase, EC 3.1.4.17, 3.1.4.53
   H2O + cAMP => H + AMP  (cytosol)
   Genes: lp_3251PROTEIN_ASSOCIATION: P_3.1.4.17SUBSYSTEM: S_PROTEIN_CLASS: 3.1.4.17

2. 3 5 cyclic nucleotide phosphodiesterase, EC 3.1.4.17, 3.1.4.35
   H2O + 3 5 Cyclic GMP => GMP + H  (cytosol)
   Genes: lp_3251PROTEIN_ASSOCIATION: P_3.1.4.17SUBSYSTEM: S_PROTEIN_CLASS: 3.1.4.17

3. guanylate kinase GMPATP, EC 2.7.4.8
   GMP + ATP <=> ADP + GDP  (cytosol)
   Genes: (lp_1612 or lp_0866)PROTEIN_ASSOCIATION: (Gmk1) or (Gmk2)SUBSYSTEM: S_PROTEIN_CLASS: 2.7.4.8

4. ribonucleoside diphosphate reductase GDP, EC 1.17.4.1
   Reduced thioredoxin + GDP => H2O + Oxidized thioredoxin + dGDP  (cytosol)
   Genes: (lp_0692 and lp_0693)PROTEIN_ASSOCIATION: NrdEFSUBSYSTEM: S_PROTEIN_CLASS: 1.17.4.1

5. nucleoside diphosphate kinase ATPdGDP, EC 2.7.4.6
   ATP + dGDP <=> ADP + dGTP  (cytosol)
   Genes: lp_0242PROTEIN_ASSOCIATION: Ynk1SUBSYSTEM: S_Nucleotide_Salvage_PathwaysPROTEIN_CLASS: 2.7.4.6

6. nucleoside diphosphate kinase ATPUDP, EC 2.7.4.6
   UDP + ATP <=> UTP + ADP  (cytosol)
   Genes: lp_0242PROTEIN_ASSOCIATION: Ynk1SUBSYSTEM: S_Nucleotide_Salvage_PathwaysPROTEIN_CLASS: 2.7.4.6

7. ribonucleoside triphosphate reductase UTP, EC 1.17.4.2
   UTP + Reduced thioredoxin => H2O + Oxidized thioredoxin + dUTP  (cytosol)
   Genes: (lp_2673 or lp_2932)PROTEIN_ASSOCIATION: (NrdI) or (NrdD)SUBSYSTEM: S_Nucleotide_Salvage_PathwaysPROTEIN_CLASS: 1.17.4.2

8. nucleoside diphosphate kinase ATPdUDP, EC 2.7.4.6
   dUDP + ATP <=> ADP + dUTP  (cytosol)
   Genes: lp_0242PROTEIN_ASSOCIATION: Ynk1SUBSYSTEM: S_Nucleotide_Salvage_PathwaysPROTEIN_CLASS: 2.7.4.6

9. dUTP diphosphatase, EC 3.6.1.-, 3.6.1.23, 3.6.1.9
   H2O + dUTP => dUMP + Diphosphate + H  (cytosol)
   Genes: lp_0604PROTEIN_ASSOCIATION: DutSUBSYSTEM: S_Nucleotide_MetabolismPROTEIN_CLASS: 3.6.1.23

10. thymidylate synthase, EC 2.1.1.45
   dUMP + 5 10 Methylenetetrahydrofolate => dTMP + 7 8 Dihydrofolate  (cytosol)
   Genes: lp_1870PROTEIN_ASSOCIATION: ThyASUBSYSTEM: S_PROTEIN_CLASS: 2.1.1.45

11. dTMP kinase, EC 2.7.4.12, 2.7.4.13, 2.7.4.9
   ATP + dTMP <=> ADP + dTDP  (cytosol)
   Genes: lp_0703PROTEIN_ASSOCIATION: TmkSUBSYSTEM: S_PROTEIN_CLASS: 2.7.4.9

12. nucleoside diphosphate kinase ATPdTDP, EC 2.7.4.6
   dTDP + ATP <=> ADP + dTTP  (cytosol)
   Genes: lp_0242PROTEIN_ASSOCIATION: Ynk1SUBSYSTEM: S_Nucleotide_Salvage_PathwaysPROTEIN_CLASS: 2.7.4.6

13. nucleoside diphosphate kinase ATPGDP, EC 2.7.4.6
   ATP + GDP <=> ADP + GTP  (cytosol)
   Genes: lp_0242PROTEIN_ASSOCIATION: Ynk1SUBSYSTEM: S_Nucleotide_Salvage_PathwaysPROTEIN_CLASS: 2.7.4.6

14. ribonucleoside triphosphate reductase GTP, EC 1.17.4.2
   Reduced thioredoxin + GTP => H2O + Oxidized thioredoxin + dGTP  (cytosol)
   Genes: (lp_2673 or lp_2932)PROTEIN_ASSOCIATION: (NrdI) or (NrdD)SUBSYSTEM: S_Nucleotide_Salvage_PathwaysPROTEIN_CLASS: 1.17.4.2

15. ribonucleoside triphosphate reductase ATP, EC 1.17.4.2
   Reduced thioredoxin + ATP => H2O + Oxidized thioredoxin + dATP  (cytosol)
   Genes: (lp_2673 or lp_2932)PROTEIN_ASSOCIATION: (NrdI) or (NrdD)SUBSYSTEM: S_Nucleotide_Salvage_PathwaysPROTEIN_CLASS: 1.17.4.2

16. nucleoside diphosphate kinase ATPdADP, EC 2.7.4.6
   ATP + dADP <=> ADP + dATP  (cytosol)
   Genes: lp_0242PROTEIN_ASSOCIATION: Ynk1SUBSYSTEM: S_Nucleotide_Salvage_PathwaysPROTEIN_CLASS: 2.7.4.6

17. cytidine kinase ATP, EC 2.7.1.213, 2.7.1.48
   ATP + Cytidine => ADP + H + CMP  (cytosol)
   Genes: lp_1562PROTEIN_ASSOCIATION: UdkSUBSYSTEM: S_PROTEIN_CLASS:

18. cytidine kinase GTP, EC 2.7.1.213, 2.7.1.48
   GTP + Cytidine => GDP + H + CMP  (cytosol)
   Genes: lp_1562PROTEIN_ASSOCIATION: UdkSUBSYSTEM: S_PROTEIN_CLASS:

19. cytidylate kinase CMP, EC 2.7.4.14, 2.7.4.25
   ATP + CMP <=> ADP + CDP  (cytosol)
   Genes: lp_1883PROTEIN_ASSOCIATION: CmkSUBSYSTEM: S_PROTEIN_CLASS: 2.7.4.14

20. ribonucleoside diphosphate reductase CDP, EC 1.17.4.1
   CDP + Reduced thioredoxin => H2O + dCDP + Oxidized thioredoxin  (cytosol)
   Genes: (lp_0692 and lp_0693)PROTEIN_ASSOCIATION: NrdEFSUBSYSTEM: S_Nucleotide_Salvage_PathwaysPROTEIN_CLASS: 1.17.4.1

21. nucleoside diphosphate kinase ATPdCDP, EC 2.7.4.6
   dCDP + ATP <=> ADP + dCTP  (cytosol)
   Genes: lp_0242PROTEIN_ASSOCIATION: Ynk1SUBSYSTEM: S_Nucleotide_Salvage_PathwaysPROTEIN_CLASS: 2.7.4.6

22. cytidylate kinase dCMP, EC 2.7.4.13, 2.7.4.14, 2.7.4.25
   ATP + dCMP <=> ADP + dCDP  (cytosol)
   Genes: lp_1883PROTEIN_ASSOCIATION: CmkSUBSYSTEM: S_PROTEIN_CLASS: 2.7.4.14

23. nucleoside diphosphate kinase ATPCDP, EC 2.7.4.6
   CDP + ATP <=> ADP + CTP  (cytosol)
   Genes: lp_0242PROTEIN_ASSOCIATION: Ynk1SUBSYSTEM: S_Nucleotide_Salvage_PathwaysPROTEIN_CLASS: 2.7.4.6

24. ribonucleoside triphosphate reductase CTP, EC 1.17.4.2
   CTP + Reduced thioredoxin => H2O + dCTP + Oxidized thioredoxin  (cytosol)
   Genes: (lp_2673 or lp_2932)PROTEIN_ASSOCIATION: (NrdI) or (NrdD)SUBSYSTEM: S_Nucleotide_Salvage_PathwaysPROTEIN_CLASS: 1.17.4.2

25. purine nucleoside phosphatase deoxyuridine, EC 2.4.2.1, 2.4.2.2, 2.4.2.3
   Deoxyuridine + Phosphate <=> Uracil + 2 Deoxy D ribose 1 phosphate  (cytosol)
   Genes: lp_0125PROTEIN_ASSOCIATION: DeoDSUBSYSTEM: S_Nucleotide_Salvage_PathwaysPROTEIN_CLASS: 2.4.2.1

26. purine nucleoside phosphorylase Deoxyguanosine, EC 2.4.2.1, 2.4.2.4
   Phosphate + Deoxyguanosine <=> Guanine + 2 Deoxy D ribose 1 phosphate  (cytosol)
   Genes: lp_0125PROTEIN_ASSOCIATION: DeoDSUBSYSTEM: S_Nucleotide_Salvage_PathwaysPROTEIN_CLASS: 2.4.2.1

27. purine nucleoside phosphorylase Deoxyadenosine, EC 2.4.2.1
   Phosphate + Deoxyadenosine <=> Adenine + 2 Deoxy D ribose 1 phosphate  (cytosol)
   Genes: lp_0125PROTEIN_ASSOCIATION: DeoDSUBSYSTEM: S_Nucleotide_Salvage_PathwaysPROTEIN_CLASS: 2.4.2.1

28. purine nucleoside phosphorylase Deoxyinosine, EC 2.4.2.1, 2.4.2.4
   Deoxyinosine + Phosphate <=> Hypoxanthine + 2 Deoxy D ribose 1 phosphate  (cytosol)
   Genes: lp_0125PROTEIN_ASSOCIATION: DeoDSUBSYSTEM: S_Nucleotide_Salvage_PathwaysPROTEIN_CLASS: 2.4.2.1

29. purine nucleoside phosphorylase Inosine, EC 2.4.2.1, 2.4.2.15
   Phosphate + Inosine <=> Hypoxanthine + alpha D Ribose 1 phosphate  (cytosol)
   Genes: lp_0125PROTEIN_ASSOCIATION: DeoDSUBSYSTEM: S_Nucleotide_Salvage_PathwaysPROTEIN_CLASS: 2.4.2.1

30. hypoxanthine phosphoribosyltransferase Hypoxanthine, EC 2.4.2.8
   5 Phospho alpha D ribose 1 diphosphate + Hypoxanthine => Diphosphate + IMP  (cytosol)
   Genes: lp_0546PROTEIN_ASSOCIATION: HprTSUBSYSTEM: S_PROTEIN_CLASS: 2.4.2.8

31. purine nucleoside phosphorylase Adenosine, EC 2.4.2.1
   Phosphate + Adenosine <=> alpha D Ribose 1 phosphate + Adenine  (cytosol)
   Genes: lp_0125PROTEIN_ASSOCIATION: DeoDSUBSYSTEM: S_Nucleotide_Salvage_PathwaysPROTEIN_CLASS: 2.4.2.1

32. adenine phosphoribosyltransferase, EC 2.4.2.7, 2.4.2.8
   5 Phospho alpha D ribose 1 diphosphate + Adenine => Diphosphate + AMP  (cytosol)
   Genes: lp_2086PROTEIN_ASSOCIATION: AptSUBSYSTEM: S_PROTEIN_CLASS: 2.4.2.7

33. adenine deaminase, EC 3.5.4.2
   H2O + Adenine + H => Ammonium + Hypoxanthine  (cytosol)
   Genes: lp_3334PROTEIN_ASSOCIATION: AdeCSUBSYSTEM: S_PROTEIN_CLASS: 3.5.4.2

34. purine nucleoside phosphorylase Guanosine, EC 2.4.2.1, 2.4.2.15
   Phosphate + Guanosine <=> Guanine + alpha D Ribose 1 phosphate  (cytosol)
   Genes: lp_0125PROTEIN_ASSOCIATION: DeoDSUBSYSTEM: S_Nucleotide_Salvage_PathwaysPROTEIN_CLASS: 2.4.2.1

35. guanine phosphoribosyltransferase, EC 2.4.2.22, 2.4.2.7, 2.4.2.8
   Guanine + 5 Phospho alpha D ribose 1 diphosphate => Diphosphate + GMP  (cytosol)
   Genes: lp_0546PROTEIN_ASSOCIATION: HprTSUBSYSTEM: S_PROTEIN_CLASS:

36. purine nucleoside phosphorylase Xanthosine, EC 2.4.2.-, 2.4.2.1
   Phosphate + Xanthosine <=> Xanthine + alpha D Ribose 1 phosphate  (cytosol)
   Genes: lp_0125PROTEIN_ASSOCIATION: DeoDSUBSYSTEM: S_Nucleotide_Salvage_PathwaysPROTEIN_CLASS: 2.4.2.1

37. xanthine phosphoribosyltransferase, EC 2.4.2.22, 2.4.2.8
   5 Phospho alpha D ribose 1 diphosphate + Xanthine => Diphosphate + Xanthosine 5 phosphate  (cytosol)
   Genes: lp_1139PROTEIN_ASSOCIATION: XptSUBSYSTEM: S_PROTEIN_CLASS: 2.4.2.22

38. uracil phosphoribosyltransferase, EC 2.4.2.9
   5 Phospho alpha D ribose 1 diphosphate + Uracil => Diphosphate + UMP  (cytosol)
   Genes: lp_2374PROTEIN_ASSOCIATION: UppSUBSYSTEM: S_PROTEIN_CLASS: 2.4.2.9

39. deoxyuridine kinase ATPDeoxyuridine, EC 2.7.1.145, 2.7.1.21
   Deoxyuridine + ATP => dUMP + H + ADP  (cytosol)
   Genes: lp_2379PROTEIN_ASSOCIATION: TdkSUBSYSTEM: S_Nucleotide_Salvage_PathwaysPROTEIN_CLASS:

40. thymidine kinase ATPthymidine, EC 2.7.1.145, 2.7.1.21
   Thymidine + ATP => ADP + H + dTMP  (cytosol)
   Genes: lp_2379PROTEIN_ASSOCIATION: TdkSUBSYSTEM: S_Nucleotide_Salvage_PathwaysPROTEIN_CLASS: 2.7.1.21

41. Cytosine deaminase, EC 3.5.4.1
   H2O + Cytosine + H => Uracil + Ammonium  (cytosol)
   Genes: lp_0696PROTEIN_ASSOCIATION: Lp_0696SUBSYSTEM: S_PROTEIN_CLASS: 3.5.4.1

42. uridine kinase ATPUridine, EC 2.7.1.213, 2.7.1.48
   Uridine + ATP => ADP + UMP + H  (cytosol)
   Genes: lp_1562PROTEIN_ASSOCIATION: UdkSUBSYSTEM: S_PROTEIN_CLASS: 2.7.1.48

43. ribonucleoside diphosphate reductase UDP, EC 1.17.4.1
   UDP + Reduced thioredoxin => H2O + Oxidized thioredoxin + dUDP  (cytosol)
   Genes: (lp_0692 and lp_0693)PROTEIN_ASSOCIATION: NrdEFSUBSYSTEM: S_PROTEIN_CLASS: 1.17.4.1

44. adenylate kinase, EC 2.7.4.3
   ATP + AMP <=> 2 ADP  (cytosol)
   Genes: lp_1058PROTEIN_ASSOCIATION: AdkSUBSYSTEM: S_PROTEIN_CLASS: 2.7.4.3

45. ribonucleoside diphosphate reductase ADP, EC 1.17.4.1
   Reduced thioredoxin + ADP => H2O + Oxidized thioredoxin + dADP  (cytosol)
   Genes: (lp_0692 and lp_0693)PROTEIN_ASSOCIATION: NrdEFSUBSYSTEM: S_PROTEIN_CLASS: 1.17.4.1

46. ADPribose diphosphatase, EC 3.6.1.13
   H2O + ADPribose => alpha D Ribose 5 phosphate + 2 H + AMP  (cytosol)
   Genes: (lp_1790 or lp_2762 or lp_2183)PROTEIN_ASSOCIATION: (Lp_1790) or (Lp_2762) or (Lp_2183)SUBSYSTEM: S_PROTEIN_CLASS: 3.6.1.13

47. uridine kinase GTPUridine, EC 2.7.1.48
   Uridine + GTP => H + UMP + GDP  (cytosol)
   Genes: lp_1562PROTEIN_ASSOCIATION: UdkSUBSYSTEM: S_PROTEIN_CLASS: 2.7.1.48

48. Adenosine deaminase, EC 3.5.4.4
   H2O + H + Adenosine => Inosine + Ammonium  (cytosol)
   Genes: lp_0696PROTEIN_ASSOCIATION: Lp_0696SUBSYSTEM: S_PROTEIN_CLASS: 3.5.4.4